Pathway: Biotin metabolism - Listeria monocytogenes 08-5578 (serotype 1/2a)
KEGG pathway lmn00780
Organism: Listeria monocytogenes 08-5578 (serotype 1/2a) (Prokaryotes > Bacteria > Bacilli > Listeria)
Projected from a reference pathway through KEGG orthologs, so not all of it need apply to this organism.
Class: Metabolism > Metabolism of cofactors and vitamins

Pimeloyl-ACP biosynthesis, BioC-BioH pathway, malonyl-ACP => pimeloyl-ACP (module M00572, partly present)
1. Malonyl-[acyl-carrier protein] => Malonyl-[acp] methyl ester. Reaction R09543. No gene is listed for this step.
2. Malonyl-[acp] methyl ester => 3-Ketoglutaryl-[acp] methyl ester. Malonyl-[acp] methyl ester + Malonyl-[acyl-carrier protein] <=> 3-Ketoglutaryl-[acp] methyl ester + CO2 + Acyl-carrier protein (R10115, EC 2.3.1.179). Catalysed by 3-oxoacyl-[acyl-carrier-protein] synthase II: LM5578_2404.
3. 3-Ketoglutaryl-[acp] methyl ester => 3-Hydroxyglutaryl-[acp] methyl ester. 3-Ketoglutaryl-[acp] methyl ester + NADPH + H+ <=> 3-Hydroxyglutaryl-[acp] methyl ester + NADP+ (R10116, EC 1.1.1.100). Catalysed by 3-oxoacyl-[acyl-carrier protein] reductase: LM5578_0042, LM5578_1535, LM5578_2009.
4. 3-Hydroxyglutaryl-[acp] methyl ester => Enoylglutaryl-[acp] methyl ester. 3-Hydroxyglutaryl-[acp] methyl ester <=> Enoylglutaryl-[acp] methyl ester + H2O (R10117, EC 4.2.1.59). Catalysed by 3-hydroxyacyl-[acyl-carrier-protein] dehydratase: LM5578_2719.
5. Enoylglutaryl-[acp] methyl ester => Glutaryl-[acp] methyl ester. Enoylglutaryl-[acp] methyl ester + NADPH + H+ <=> Glutaryl-[acp] methyl ester + NADP+ (R10118, EC 1.3.1.10). Catalysed by enoyl-[acyl-carrier protein] reductase I: LM5578_1051.
6. Glutaryl-[acp] methyl ester => 3-Ketopimeloyl-[acp] methyl ester. Glutaryl-[acp] methyl ester + Malonyl-[acyl-carrier protein] <=> 3-Ketopimeloyl-[acp] methyl ester + CO2 + Acyl-carrier protein (R10119, EC 2.3.1.179). Catalysed by 3-oxoacyl-[acyl-carrier-protein] synthase II: LM5578_2404.
7. 3-Ketopimeloyl-[acp] methyl ester => 3-Hydroxypimeloyl-[acp] methyl ester. 3-Ketopimeloyl-[acp] methyl ester + NADPH + H+ <=> 3-Hydroxypimeloyl-[acp] methyl ester + NADP+ (R10120, EC 1.1.1.100). Catalysed by 3-oxoacyl-[acyl-carrier protein] reductase: LM5578_0042, LM5578_1535, LM5578_2009.
8. 3-Hydroxypimeloyl-[acp] methyl ester => Enoylpimeloyl-[acp] methyl ester. 3-Hydroxypimeloyl-[acp] methyl ester <=> Enoylpimeloyl-[acp] methyl ester + H2O (R10121, EC 4.2.1.59). Catalysed by 3-hydroxyacyl-[acyl-carrier-protein] dehydratase: LM5578_2719.
9. Enoylpimeloyl-[acp] methyl ester => Pimeloyl-[acyl-carrier protein] methyl ester. Enoylpimeloyl-[acp] methyl ester + NADPH + H+ <=> Pimeloyl-[acyl-carrier protein] methyl ester + NADP+ (R10122, EC 1.3.1.10). Catalysed by enoyl-[acyl-carrier protein] reductase I: LM5578_1051.
10. Pimeloyl-[acyl-carrier protein] methyl ester => Pimeloyl-[acyl-carrier protein]. Reaction R09725. No gene is listed for this step.

Further reactions
Biotin => Biotinyl-5'-AMP. ATP + Biotin <=> Diphosphate + Biotinyl-5'-AMP (R01074, EC 6.3.4.15). Catalysed by BirA family transcriptional regulator, biotin operon repressor / biotin---[acetyl-CoA-carboxylase] ligase: birA (LM5578_2105).
Biotinyl-5'-AMP => Holo-[carboxylase]. Biotinyl-5'-AMP + Apo-[carboxylase] <=> AMP + Holo-[carboxylase] (R05145, EC 6.3.4.15). Catalysed by BirA family transcriptional regulator, biotin operon repressor / biotin---[acetyl-CoA-carboxylase] ligase: birA.
